faecalibacterium_taiwanense (brovolia/bacmodel): adenosylcobinamide-GDP biosynthesis from cobyrinate a,c-diamide
Organism: Faecalibacterium taiwanense
3 reactions and 2 genes.

1. adenosylcobyric acid synthase (glutamine-hydrolysing), EC 6.3.5.10
   4 H2O + 4 ATP + 4 L-Glutamine + Adenosyl cobyrinate diamide → 4 Phosphate + 4 H+ + 4 ADP + 4 L-Glutamate + Adenosylcobyric acid  (cytosol)
   Genes: scaffold1_size448814_25

2. adenosylcobyric acid:(R)-1-aminopropan-2-yl phosphate ligase, EC 6.3.1.10
   ATP + Adenosylcobyric acid + (R)-1-Aminopropan-2-yl phosphate → Phosphate + H+ + ADP + Adenosyl cobinamide phosphate  (cytosol)
   Genes: scaffold1_size448814_23

3. adenosylcobyric acid:(R)-1-aminopropan-2-ol ligase (ADP-forming), EC 6.3.1.10
   ATP + Adenosylcobyric acid + 1-Aminopropan-2-ol → Phosphate + H+ + ADP + Adenosyl cobinamide  (cytosol)
   Genes: scaffold1_size448814_23